A KEGG organism pathway
Organism: Aliarcobacter butzleri ED-1 (Prokaryotes > Bacteria > Campylobacterota > Aliarcobacter)
Genes are placed on KEGG's reference pathway by orthology. The organism may not use every step.

Reactions:
- beta-Alanine => Pantothenate. ATP + (R)-Pantoate + beta-Alanine <=> AMP + Diphosphate + Pantothenate (R02473, EC 6.3.2.1). Catalysed by pantoate--beta-alanine ligase: ABED_0200.
- L-Aspartate => beta-Alanine. L-Aspartate <=> beta-Alanine + CO2 (R00489, EC 4.1.1.11). Catalysed by aspartate 1-decarboxylase: ABED_0403.

The pathway described above: beta-Alanine metabolism - Aliarcobacter butzleri ED-1
KEGG pathway abt00410
Class: Metabolism > Metabolism of other amino acids
